Lysine biosynthesis in Apilactobacillus kunkeei
Subsystem of Lactobacillus kunkeei strain Fhon2 (Tjmoutinho/Lactobacillus), a genome-scale metabolic model of Apilactobacillus kunkeei. It holds 7 reactions and 4 genes.
The model file names no subsystems; reactions are grouped by the subsystem or pathway that their identifiers have in BiGG, VMH, KEGG or MetaCyc, so a group may be only a fragment of its pathway.

1. N6-Acetyl-LL-2,6-diaminoheptanedioate amidohydrolase, EC 3.5.1.47
   H2O + N-acetyl-LL-2,6-diaminopimelate ⇌ Acetate + LL-2,6-Diaminopimelate  (cytosol)
   Genes: 148814_._7_._peg_._1151

2. LL-2,6-Diaminoheptanedioate 2-epimerase, EC 5.1.1.7
   LL-2,6-Diaminopimelate ⇌ meso-2,6-Diaminopimelate  (cytosol)
   Genes: 148814_._7_._peg_._1155

3. meso-2,6-diaminoheptanedioate carboxy-lyase (L-lysine-forming), EC 4.1.1.20
   H+ + meso-2,6-Diaminopimelate ⇌ CO2 + L-Lysine  (cytosol)
   Genes: 148814_._7_._peg_._1153

4. UDP-N-acetylmuramoyl-L-alanyl-D-glutamate:(L)-meso-2,6-diaminoheptanedioate gamma-ligase (ADP-forming), EC 6.3.2.13
   ATP + meso-2,6-Diaminopimelate + UDP-N-acetylmuramoyl-L-alanyl-D-glutamate → ADP + Phosphate + H+ + UDP-N-acetylmuramoyl-L-alanyl-D-gamma-glutamyl-meso-2-6-diaminopimelate  (cytosol)

5. UDP-N-acetylmuramoyl-L-alanyl-D-glutamyl-meso-2,6-diaminoheptanedioate:D-alanyl-D-alanine ligase(ADP-forming), EC 6.3.2.10, 6.3.2.15
   ATP + Ala-Ala + UDP-N-acetylmuramoyl-L-alanyl-D-gamma-glutamyl-meso-2-6-diaminopimelate → ADP + Phosphate + H+ + UDP-N-acetylmuramoyl-L-alanyl-D-glutamyl-6-carboxy-L-lysyl-D-alanyl- D-alanine  (cytosol)

6. rxn03012, EC 3.5.99.-
   L-2-Amino-6-oxopimelate → H2O + H+ + tetrahydrodipicolinate  (cytosol)

7. Acetyl-CoA:L-2,3,4,5-tetrahydrodipicolinate N2-acetyltransferase, EC 2.3.1.89
   H2O + Acetyl-CoA + tetrahydrodipicolinate ⇌ CoA + L-2-Acetamido-6-oxopimelate  (cytosol)
   Genes: 148814_._7_._peg_._1152